DF (cumbof/muODE): 5-methoxybenzimidazolyl adenosylcobamide biosynthesis from adenosylcobinamide-GDP
Organism: an organism or community that the file does not name
6 reactions and 2 genes.

- Nicotinate ribonucleotide + Dimethylbenzimidazole <-> H+ + Niacin + alpha-Ribazole 5'-phosphate in the cytosol. Nicotinate-nucleotide:dimethylbenzimidazole phospho-D-ribosyltransferase (EC 2.4.2.21), encoded by CP102279_1_2026. KEGG R04148; MetaNetX MNXR101979.
- H2O + alpha-Ribazole 5'-phosphate -> Phosphate + alpha-Ribazole in the cytosol. alpha-ribazole 5-phosphate phosphatase (EC 3.1.3.73), no gene assigned. KEGG R04594; MetaNetX MNXR104116.
- alpha-Ribazole + Adenosylcobinamide-GDP <-> H+ + GMP + Calomide in the cytosol. Adenosylcobalamin 5'-phosphate synthase (EC 2.7.8.26), encoded by CP102279_1_2024. KEGG R05223; MetaNetX MNXR95469.
- Nicotinate ribonucleotide + 5-hydroxybenzimidazole -> H+ + Niacin + N1-(5-Phospho-alpha-D-ribosyl)-5-hydroxybenzimidazole in the cytosol. Nicotinate-nucleotide 5-hydroxybenzimidazole phosphoribosyltransferase (EC 2.4.2.21), encoded by CP102279_1_2026.
- Adenosylcobinamide-GDP + N1-(5-Phospho-alpha-D-ribosyl)-5-hydroxybenzimidazole -> H+ + GMP + Coalpha-[alpha-(5-hydroxybenzimidazolyl)]-Cobeta-adenosylcobamide 5'-phosphate in the cytosol. adenosylcobinamide-GDP ribazoletransferase (EC 2.7.8.26), encoded by CP102279_1_2024.
- H2O + Coalpha-[alpha-(5-hydroxybenzimidazolyl)]-Cobeta-adenosylcobamide 5'-phosphate -> Phosphate + Coalpha-[alpha-(5-hydroxybenzimidazolyl)]-Cobeta-adenosylcobamide in the cytosol. adenosylcobalamin/?-ribazole phosphatase (EC 3.1.3.73), no gene assigned.